Folate biosynthesis - Vibrio cholerae O1 M66-2
KEGG pathway vcm00790
Organism: Vibrio cholerae O1 M66-2 (Prokaryotes > Bacteria > other Gammaproteobacteria > Vibrio)
Genes are placed on KEGG's reference pathway by orthology. The organism may not use every step.
Class: Metabolism > Metabolism of cofactors and vitamins

Tetrahydrofolate biosynthesis, GTP => THF (module M00126, complete in this genome)
1. GTP => Formamidopyrimidine nucleoside triphosphate. GTP + H2O <=> Formamidopyrimidine nucleoside triphosphate (R00428, EC 3.5.4.16). Catalysed by GTP cyclohydrolase IA: folE (VCM66_A0574).
2. Formamidopyrimidine nucleoside triphosphate => 2,5-Diaminopyrimidine nucleoside triphosphate. Formamidopyrimidine nucleoside triphosphate + H2O <=> 2,5-Diaminopyrimidine nucleoside triphosphate + Formate (R05046, EC 3.5.4.16). Catalysed by GTP cyclohydrolase IA: folE.
3. 2,5-Diaminopyrimidine nucleoside triphosphate <=> 2,5-Diamino-6-(5'-triphosphoryl-3',4'-trihydroxy-2'-oxopentyl)-amino-4-oxopyrimidine (R05048, EC 3.5.4.16). Catalysed by GTP cyclohydrolase IA: folE.
4. 2,5-Diamino-6-(5'-triphosphoryl-3',4'-trihydroxy-2'-oxopentyl)-amino-4-oxopyrimidine => 7,8-Dihydroneopterin 3'-triphosphate. 7,8-Dihydroneopterin 3'-triphosphate + H2O <=> 2,5-Diamino-6-(5'-triphosphoryl-3',4'-trihydroxy-2'-oxopentyl)-amino-4-oxopyrimidine (R04639, EC 3.5.4.16). Catalysed by GTP cyclohydrolase IA: folE.
5. 7,8-Dihydroneopterin 3'-triphosphate => Dihydroneopterin phosphate. 7,8-Dihydroneopterin 3'-triphosphate + H2O <=> Dihydroneopterin phosphate + Diphosphate (R04638, EC 3.6.1.67). Catalysed by dihydroneopterin triphosphate diphosphatase: VCM66_A0332.
6. Dihydroneopterin phosphate => 7,8-Dihydroneopterin. Reaction R04621. No gene is listed for this step.
7. 7,8-Dihydroneopterin => 6-(Hydroxymethyl)-7,8-dihydropterin. 7,8-Dihydroneopterin <=> Glycolaldehyde + 6-(Hydroxymethyl)-7,8-dihydropterin (R03504, EC 4.1.2.25). Catalysed by 7,8-dihydroneopterin aldolase/epimerase/oxygenase: VCM66_0482.
8. 6-(Hydroxymethyl)-7,8-dihydropterin => 6-Hydroxymethyl-7,8-dihydropterin diphosphate. ATP + 6-(Hydroxymethyl)-7,8-dihydropterin <=> AMP + 6-Hydroxymethyl-7,8-dihydropterin diphosphate (R03503, EC 2.7.6.3). Catalysed by 2-amino-4-hydroxy-6-hydroxymethyldihydropteridine diphosphokinase: folK-2 (VCM66_0551), folK-1 (VCM66_0483).
9. From the product of step 7: 6-(Hydroxymethyl)-7,8-dihydropterin => Dihydropteroate. 6-(Hydroxymethyl)-7,8-dihydropterin + 4-Aminobenzoate <=> Dihydropteroate + H2O (R03066, EC 2.5.1.15). Catalysed by dihydropteroate synthase: folP (VCM66_0596).
10. From the product of step 8: 6-Hydroxymethyl-7,8-dihydropterin diphosphate => Dihydropteroate. 6-Hydroxymethyl-7,8-dihydropterin diphosphate + 4-Aminobenzoate <=> Diphosphate + Dihydropteroate (R03067, EC 2.5.1.15). Catalysed by dihydropteroate synthase: folP.
11. Dihydropteroate => Dihydrofolate. ATP + Dihydropteroate + L-Glutamate <=> ADP + Orthophosphate + Dihydrofolate (R02237, EC 6.3.2.12, 6.3.2.17). Catalysed by dihydrofolate synthase / folylpolyglutamate synthase: folC (VCM66_0957).
12. Dihydrofolate <=> Tetrahydrofolate. Tetrahydrofolate + NAD+ <=> Dihydrofolate + NADH + H+ (R00936, EC 1.5.1.3). Catalysed by dihydrofolate reductase: folA (VCM66_0425). Alternatively: Tetrahydrofolate + NADP+ <=> Dihydrofolate + NADPH + H+ (R00939, EC 1.5.1.3). Catalysed by dihydrofolate reductase: folA.

PreQ1 biosynthesis, GTP => 7-Aminomethyl-7-deazaguanine (module M00988, complete in this genome)
1. GTP => Formamidopyrimidine nucleoside triphosphate. Reaction R00428 (folE), as in step 1 of module M00126.
2. Formamidopyrimidine nucleoside triphosphate => 2,5-Diaminopyrimidine nucleoside triphosphate. Reaction R05046 (folE), as in step 2 of module M00126.
3. 2,5-Diaminopyrimidine nucleoside triphosphate => 2,5-Diamino-6-(5'-triphosphoryl-3',4'-trihydroxy-2'-oxopentyl)-amino-4-oxopyrimidine. Reaction R05048 (folE), as in step 3 of module M00126.
4. 2,5-Diamino-6-(5'-triphosphoryl-3',4'-trihydroxy-2'-oxopentyl)-amino-4-oxopyrimidine => 7,8-Dihydroneopterin 3'-triphosphate. Reaction R04639 (folE), as in step 4 of module M00126.
5. 7,8-Dihydroneopterin 3'-triphosphate => 6-Carboxy-5,6,7,8-tetrahydropterin. 7,8-Dihydroneopterin 3'-triphosphate + H2O <=> 6-Carboxy-5,6,7,8-tetrahydropterin + Acetaldehyde + Triphosphate (R09959, EC 4.1.2.50). Catalysed by 6-pyruvoyltetrahydropterin/6-carboxytetrahydropterin synthase: VCM66_1254.
6. 6-Carboxy-5,6,7,8-tetrahydropterin => 7-Carboxy-7-carbaguanine. 6-Carboxy-5,6,7,8-tetrahydropterin <=> 7-Carboxy-7-carbaguanine + Ammonia (R10002, EC 4.3.99.3). Catalysed by 7-carboxy-7-deazaguanine synthase: VCM66_1320.
7. 7-Carboxy-7-carbaguanine => 7-Cyano-7-carbaguanine. 2 ATP + Ammonia + 7-Carboxy-7-carbaguanine <=> 2 AMP + 2 Diphosphate + 7-Cyano-7-carbaguanine (R09978, EC 6.3.4.20). Catalysed by 7-cyano-7-deazaguanine synthase: exsB (VCM66_1321).
8. 7-Cyano-7-carbaguanine => 7-Aminomethyl-7-carbaguanine. 7-Aminomethyl-7-carbaguanine + 2 NADP+ <=> 7-Cyano-7-carbaguanine + 2 NADPH + 2 H+ (R07605, EC 1.7.1.13). Catalysed by 7-cyano-7-deazaguanine reductase: VCM66_0859.

Molybdenum cofactor biosynthesis, GTP => molybdenum cofactor (module M00880, complete in this genome)
1. GTP => (8S)-3',8-Cyclo-7,8-dihydroguanosine 5'-triphosphate. GTP + S-Adenosyl-L-methionine + Reduced acceptor <=> (8S)-3',8-Cyclo-7,8-dihydroguanosine 5'-triphosphate + 5'-Deoxyadenosine + L-Methionine + Acceptor (R09394, EC 4.1.99.22). Catalysed by GTP 3',8-cyclase: moaA (VCM66_0979).
2. (8S)-3',8-Cyclo-7,8-dihydroguanosine 5'-triphosphate => Precursor Z. (8S)-3',8-Cyclo-7,8-dihydroguanosine 5'-triphosphate + H2O <=> Precursor Z + Diphosphate (R11372, EC 4.6.1.17). Catalysed by cyclic pyranopterin monophosphate synthase: moaC (VCM66_0981).
3. Precursor Z => Molybdopterin. Precursor Z + 2 Thiocarboxy-[sulfur-carrier protein] <=> Molybdopterin + 2 Sulfur-carrier protein (R09395, EC 2.8.1.12). Catalysed by molybdopterin synthase catalytic subunit: moaE (VCM66_0983).
4. Molybdopterin => Adenylated molybdopterin. ATP + Molybdopterin <=> Diphosphate + Adenylated molybdopterin (R09726, EC 2.7.7.75). Catalysed by molybdopterin adenylyltransferase: moaB (VCM66_0980).
5. Adenylated molybdopterin => Molybdoenzyme molybdenum cofactor. Adenylated molybdopterin + Molybdate <=> Molybdoenzyme molybdenum cofactor + AMP + H2O (R09735, EC 2.10.1.1). Catalysed by molybdopterin molybdotransferase: moeA-1 (VCM66_1469), moeA-2 (VCM66_A0575).

Further reactions
- GTP => 2,5-Diamino-6-(5-phospho-D-ribosylamino)pyrimidin-4(3H)-one. GTP + 4 H2O <=> Formate + 2,5-Diamino-6-(5-phospho-D-ribosylamino)pyrimidin-4(3H)-one + 2 Orthophosphate (R00425, EC 3.5.4.25). Catalysed by GTP cyclohydrolase II: ribA (VCM66_1218); 3,4-dihydroxy 2-butanone 4-phosphate synthase / GTP cyclohydrolase II: ribB_A (VCM66_2192).
- 7,8-Dihydroneopterin 3'-triphosphate => 6-Pyruvoyltetrahydropterin. 7,8-Dihydroneopterin 3'-triphosphate <=> 6-Pyruvoyltetrahydropterin + Triphosphate (R04286, EC 4.2.3.12). Catalysed by 6-pyruvoyltetrahydropterin/6-carboxytetrahydropterin synthase: VCM66_1254.
- 7,8-Dihydroneopterin => 7,8-Dihydroxanthopterin. 7,8-Dihydroneopterin + Oxygen <=> 7,8-Dihydroxanthopterin + Formate + Glycolaldehyde (R11037, EC 1.13.11.81). Catalysed by 7,8-dihydroneopterin aldolase/epimerase/oxygenase: VCM66_0482.
- 7,8-Dihydroneopterin <=> 7,8-Dihydromonapterin (R11073, EC 5.1.99.8). Catalysed by 7,8-dihydroneopterin aldolase/epimerase/oxygenase: VCM66_0482.
- Dihydrofolate <=> Folate. Dihydrofolate + NAD+ <=> Folate + NADH + H+ (R02235, EC 1.5.1.3). Catalysed by dihydrofolate reductase: folA.
- Folate => Tetrahydrofolate. Tetrahydrofolate + 2 NAD+ <=> Folate + 2 NADH + 2 H+ (R00937, EC 1.5.1.3). Catalysed by dihydrofolate reductase: folA.
- Tetrahydrofolate <=> THF-L-glutamate. ATP + Tetrahydrofolate + L-Glutamate <=> ADP + Orthophosphate + THF-L-glutamate (R00942, EC 6.3.2.17). Catalysed by dihydrofolate synthase / folylpolyglutamate synthase: folC.
- Folate => Tetrahydrofolate. Tetrahydrofolate + 2 NADP+ <=> Folate + 2 NADPH + 2 H+ (R00940, EC 1.5.1.3). Catalysed by dihydrofolate reductase: folA.
- Dihydrofolate <=> Folate. Dihydrofolate + NADP+ <=> Folate + NADPH + H+ (R02236, EC 1.5.1.3). Catalysed by dihydrofolate reductase: folA.
- Tetrahydrobiopterin => 4a-Hydroxytetrahydrobiopterin. L-Phenylalanine + Tetrahydrobiopterin + Oxygen <=> L-Tyrosine + 4a-Hydroxytetrahydrobiopterin (R07211, EC 1.14.16.1). Catalysed by phenylalanine-4-hydroxylase: phhA (VCM66_A0787).
- 4a-Hydroxytetrahydrobiopterin => Dihydrobiopterin. 4a-Hydroxytetrahydrobiopterin <=> Dihydrobiopterin + H2O (R04734, EC 4.2.1.96). Catalysed by 4a-hydroxytetrahydrobiopterin dehydratase: phhB (VCM66_A0786).
- 7,8-Dihydrobiopterin => Tetrahydrobiopterin. Tetrahydrobiopterin + NADP+ <=> 7,8-Dihydrobiopterin + NADPH + H+ (R11765, EC 1.5.1.3). Catalysed by dihydrofolate reductase: folA.
- Molybdoenzyme molybdenum cofactor => Guanylyl molybdenum cofactor. Molybdoenzyme molybdenum cofactor + GTP <=> Guanylyl molybdenum cofactor + Diphosphate (R11581, EC 2.7.7.77). Catalysed by molybdenum cofactor guanylyltransferase: mobA (VCM66_1468).
- Chorismate => 4-Amino-4-deoxychorismate. Chorismate + L-Glutamine <=> 4-Amino-4-deoxychorismate + L-Glutamate (R01716, EC 2.6.1.85). Catalysed by para-aminobenzoate synthetase component II: pabA (VCM66_2539); para-aminobenzoate synthetase component I: pabB (VCM66_1258).
- 4-Amino-4-deoxychorismate => 4-Aminobenzoate. 4-Amino-4-deoxychorismate <=> 4-Aminobenzoate + Pyruvate (R05553, EC 4.1.3.38). Catalysed by 4-amino-4-deoxychorismate lyase: pabC (VCM66_1942).
- THF-polyglutamate <=> THF-polyglutamate. ATP + THF-polyglutamate(n) + L-Glutamate <=> ADP + Orthophosphate + THF-polyglutamate(n+1) (R04241, EC 6.3.2.17). Catalysed by dihydrofolate synthase / folylpolyglutamate synthase: folC.

Modules complete in this genome
- Tetrahydrofolate biosynthesis, GTP => THF (M00126)
- Molybdenum cofactor biosynthesis, GTP => molybdenum cofactor (M00880)
- PreQ1 biosynthesis, GTP => 7-Aminomethyl-7-deazaguanine (M00988)
